ecModel_batch (SysBioChalmers/EnzymeConstrained_humanModels): Beta oxidation of even-chain fatty acids (peroxisomal)
Organism: Homo sapiens
179 reactions and 9 genes.

1. HMR 3053
   12,15,18,21-tetracosatetraenoyl-CoA + 11 CoA + 11 H2O + 11 NAD+ + 7 O2 → 12 acetyl-CoA + 11 H+ + 7 H2O2 + 11 NADH  (peroxisome)

2. HMR 3055
   (9Z,12Z,15Z,18Z)-tetracosatetraenoyl-CoA + 11 CoA + 11 H2O + 11 NAD+ + 11 O2 → 12 acetyl-CoA + 3 H+ + 11 H2O2 + 11 NADH  (peroxisome)

3. (arm)
   hexacosanoyl-CoA + O2 → pmet_HMR_3057  (peroxisome)
   Genes: ACOX3 or ACOX1

4. (No1)
   12.8601 prot_O15254 [extracellular] + pmet_HMR_3057 [peroxisome] → (2E)-hexacosenoyl-CoA [peroxisome] + H2O2 [peroxisome]
   Genes: ACOX3

5. (arm)
   (2E)-hexacosenoyl-CoA + H2O → pmet_HMR_3058  (peroxisome)
   Genes: HADHA or EHHADH or ECI1 or ECI2

6. (No1)
   2.3837e-06 prot_P40939 [extracellular] + pmet_HMR_3058 [peroxisome] → 3-hydroxyhexacosanoyl-CoA [peroxisome]
   Genes: HADHA

7. (arm)
   3-hydroxyhexacosanoyl-CoA + NAD+ → pmet_HMR_3059  (peroxisome)
   Genes: ACAA1 or EHHADH or HSD17B4

8. (No1)
   1.8769e-05 prot_P09110 [extracellular] + pmet_HMR_3059 [peroxisome] → 3-oxohexacosanoyl-CoA [peroxisome] + H+ [peroxisome] + NADH [peroxisome]
   Genes: ACAA1

9. (arm)
   3-oxohexacosanoyl-CoA + CoA → pmet_HMR_3060  (peroxisome)
   Genes: ACAA1 or MYO5B

10. (No1)
   1.8769e-05 prot_P09110 [extracellular] + pmet_HMR_3060 [peroxisome] → acetyl-CoA [peroxisome] + tetracosanoyl-CoA [peroxisome]
   Genes: ACAA1

11. (arm)
   O2 + tetracosanoyl-CoA → pmet_HMR_3062  (peroxisome)
   Genes: ACOX3 or ACOX1

12. (No1)
   12.8601 prot_O15254 [extracellular] + pmet_HMR_3062 [peroxisome] → (2E)-tetracosenoyl-CoA [peroxisome] + H2O2 [peroxisome]
   Genes: ACOX3

13. (arm)
   (2E)-tetracosenoyl-CoA + H2O → pmet_HMR_3063  (peroxisome)
   Genes: HADHA or EHHADH or ECI1 or ECI2

14. (No1)
   2.3837e-06 prot_P40939 [extracellular] + pmet_HMR_3063 [peroxisome] → 3-hydroxytetracosanoyl-CoA [peroxisome]
   Genes: HADHA

15. (arm)
   3-hydroxytetracosanoyl-CoA + NAD+ → pmet_HMR_3064  (peroxisome)
   Genes: ACAA1 or EHHADH or HSD17B4

16. (No1)
   1.8769e-05 prot_P09110 [extracellular] + pmet_HMR_3064 [peroxisome] → 3-oxotetracosanoyl-CoA [peroxisome] + H+ [peroxisome] + NADH [peroxisome]
   Genes: ACAA1

17. (arm)
   3-oxotetracosanoyl-CoA + CoA → pmet_HMR_3065  (peroxisome)
   Genes: ACAA1 or MYO5B

18. (No1)
   1.8769e-05 prot_P09110 [extracellular] + pmet_HMR_3065 [peroxisome] → acetyl-CoA [peroxisome] + docosanoyl-CoA [peroxisome]
   Genes: ACAA1

19. (arm)
   docosanoyl-CoA + O2 → pmet_HMR_3066  (peroxisome)
   Genes: ACOX3 or ACOX1

20. (No1)
   12.8601 prot_O15254 [extracellular] + pmet_HMR_3066 [peroxisome] → (2E)-docosenoyl-CoA [peroxisome] + H2O2 [peroxisome]
   Genes: ACOX3

21. (arm)
   (2E)-docosenoyl-CoA + H2O → pmet_HMR_3067  (peroxisome)
   Genes: HADHA or EHHADH or ECI1 or ECI2

22. (No1)
   2.3837e-06 prot_P40939 [extracellular] + pmet_HMR_3067 [peroxisome] → 3-hydroxydocosanoyl-CoA [peroxisome]
   Genes: HADHA

23. (arm)
   3-hydroxydocosanoyl-CoA + NAD+ → pmet_HMR_3068  (peroxisome)
   Genes: ACAA1 or EHHADH or HSD17B4

24. (No1)
   1.8769e-05 prot_P09110 [extracellular] + pmet_HMR_3068 [peroxisome] → 3-oxodocosanoyl-CoA [peroxisome] + H+ [peroxisome] + NADH [peroxisome]
   Genes: ACAA1

25. (arm)
   3-oxodocosanoyl-CoA + CoA → pmet_HMR_3069  (peroxisome)
   Genes: ACAA1 or MYO5B

26. (No1)
   1.8769e-05 prot_P09110 [extracellular] + pmet_HMR_3069 [peroxisome] → acetyl-CoA [peroxisome] + eicosanoyl-CoA [peroxisome]
   Genes: ACAA1

27. (arm)
   eicosanoyl-CoA + O2 → pmet_HMR_3070  (peroxisome)
   Genes: ACOX3 or ACOX1

28. (No1)
   12.8601 prot_O15254 [extracellular] + pmet_HMR_3070 [peroxisome] → (2E)-eicosenoyl-CoA [peroxisome] + H2O2 [peroxisome]
   Genes: ACOX3

29. (arm)
   (2E)-eicosenoyl-CoA + H2O → pmet_HMR_3071  (peroxisome)
   Genes: HADHA or EHHADH or ECI1 or ECI2

30. (No1)
   2.3837e-06 prot_P40939 [extracellular] + pmet_HMR_3071 [peroxisome] → 3-hydroxyeicosanoyl-CoA [peroxisome]
   Genes: HADHA

31. (arm)
   3-hydroxyeicosanoyl-CoA + NAD+ → pmet_HMR_3072  (peroxisome)
   Genes: ACAA1 or EHHADH or HSD17B4

32. (No1)
   1.8769e-05 prot_P09110 [extracellular] + pmet_HMR_3072 [peroxisome] → 3-oxoeicosanoyl-CoA [peroxisome] + H+ [peroxisome] + NADH [peroxisome]
   Genes: ACAA1

33. (arm)
   3-oxoeicosanoyl-CoA + CoA → pmet_HMR_3073  (peroxisome)
   Genes: ACAA1 or MYO5B

34. (No1)
   1.8769e-05 prot_P09110 [extracellular] + pmet_HMR_3073 [peroxisome] → acetyl-CoA [peroxisome] + stearoyl-CoA [peroxisome]
   Genes: ACAA1

35. (arm)
   O2 + stearoyl-CoA → pmet_HMR_3074  (peroxisome)
   Genes: ACOX3 or ACOX1

36. (No1)
   12.8601 prot_O15254 [extracellular] + pmet_HMR_3074 [peroxisome] → (2E)-octadecenoyl-CoA [peroxisome] + H2O2 [peroxisome]
   Genes: ACOX3

37. (arm)
   (2E)-octadecenoyl-CoA + H2O → pmet_HMR_3075  (peroxisome)
   Genes: HADHA or EHHADH or ECI1 or ECI2

38. (No1)
   2.3837e-06 prot_P40939 [extracellular] + pmet_HMR_3075 [peroxisome] → 3-hydroxyoctadecanoyl-CoA [peroxisome]
   Genes: HADHA

39. (arm)
   3-hydroxyoctadecanoyl-CoA + NAD+ → pmet_HMR_3076  (peroxisome)
   Genes: ACAA1 or EHHADH or HSD17B4

40. (No1)
   1.8769e-05 prot_P09110 [extracellular] + pmet_HMR_3076 [peroxisome] → 3-oxooctadecanoyl-CoA [peroxisome] + H+ [peroxisome] + NADH [peroxisome]
   Genes: ACAA1

41. (arm)
   3-oxooctadecanoyl-CoA + CoA → pmet_HMR_3077  (peroxisome)
   Genes: ACAA1 or MYO5B

42. (No1)
   1.8769e-05 prot_P09110 [extracellular] + pmet_HMR_3077 [peroxisome] → acetyl-CoA [peroxisome] + palmitoyl-CoA [peroxisome]
   Genes: ACAA1

43. (arm)
   O2 + palmitoyl-CoA → pmet_HMR_3078  (peroxisome)
   Genes: ACOX3 or ACOX1

44. (No1)
   3.5613e-06 prot_O15254 [extracellular] + pmet_HMR_3078 [peroxisome] → (2E)-hexadecenoyl-CoA [peroxisome] + H2O2 [peroxisome]
   Genes: ACOX3

45. (arm)
   (2E)-hexadecenoyl-CoA + H2O → pmet_HMR_3079  (peroxisome)
   Genes: HADHA or EHHADH or ECI1 or ECI2

46. (No1)
   2.3837e-06 prot_P40939 [extracellular] + pmet_HMR_3079 [peroxisome] → (S)-3-hydroxyhexadecanoyl-CoA [peroxisome]
   Genes: HADHA

47. (arm)
   (S)-3-hydroxyhexadecanoyl-CoA + NAD+ → pmet_HMR_3080  (peroxisome)
   Genes: ACAA1 or EHHADH or HSD17B4

48. (No1)
   1.8769e-05 prot_P09110 [extracellular] + pmet_HMR_3080 [peroxisome] → 3-oxopalmitoyl-CoA [peroxisome] + H+ [peroxisome] + NADH [peroxisome]
   Genes: ACAA1

49. (arm)
   3-oxopalmitoyl-CoA + CoA → pmet_HMR_3081  (peroxisome)
   Genes: ACAA1 or MYO5B

50. (No1)
   1.8769e-05 prot_P09110 [extracellular] + pmet_HMR_3081 [peroxisome] → acetyl-CoA [peroxisome] + myristoyl-CoA [peroxisome]
   Genes: ACAA1

51. (arm)
   myristoyl-CoA + O2 → pmet_HMR_3082  (peroxisome)
   Genes: ACOX3 or ACOX1

52. (No1)
   12.8601 prot_O15254 [extracellular] + pmet_HMR_3082 [peroxisome] → (2E)-tetradecenoyl-CoA [peroxisome] + H2O2 [peroxisome]
   Genes: ACOX3

53. (arm)
   (2E)-tetradecenoyl-CoA + H2O → pmet_HMR_3083  (peroxisome)
   Genes: HADHA or EHHADH or ECI1 or ECI2

54. (No1)
   2.3837e-06 prot_P40939 [extracellular] + pmet_HMR_3083 [peroxisome] → (S)-3-hydroxytetradecanoyl-CoA [peroxisome]
   Genes: HADHA

55. (arm)
   (S)-3-hydroxytetradecanoyl-CoA + NAD+ → pmet_HMR_3084  (peroxisome)
   Genes: ACAA1 or EHHADH or HSD17B4

56. (No1)
   1.8769e-05 prot_P09110 [extracellular] + pmet_HMR_3084 [peroxisome] → 3-oxotetradecanoyl-CoA [peroxisome] + H+ [peroxisome] + NADH [peroxisome]
   Genes: ACAA1

57. (arm)
   3-oxotetradecanoyl-CoA + CoA → pmet_HMR_3085  (peroxisome)
   Genes: ACAA1 or MYO5B

58. (No1)
   1.8769e-05 prot_P09110 [extracellular] + pmet_HMR_3085 [peroxisome] → acetyl-CoA [peroxisome] + lauroyl-CoA [peroxisome]
   Genes: ACAA1

59. (arm)
   lauroyl-CoA + O2 → pmet_HMR_3086  (peroxisome)
   Genes: ACOX3 or ACOX1

60. (No1)
   12.8601 prot_O15254 [extracellular] + pmet_HMR_3086 [peroxisome] → (2E)-dodecenoyl-CoA [peroxisome] + H2O2 [peroxisome]
   Genes: ACOX3

61. (arm)
   (2E)-dodecenoyl-CoA + H2O → pmet_HMR_3087  (peroxisome)
   Genes: HADHA or EHHADH or ECI1 or ECI2

62. (No1)
   2.3837e-06 prot_P40939 [extracellular] + pmet_HMR_3087 [peroxisome] → (S)-3-hydroxydodecanoyl-CoA [peroxisome]
   Genes: HADHA

63. (arm)
   (S)-3-hydroxydodecanoyl-CoA + NAD+ → pmet_HMR_3088  (peroxisome)
   Genes: ACAA1 or EHHADH or HSD17B4

64. (No1)
   1.8769e-05 prot_P09110 [extracellular] + pmet_HMR_3088 [peroxisome] → 3-oxododecanoyl-CoA [peroxisome] + H+ [peroxisome] + NADH [peroxisome]
   Genes: ACAA1

65. (arm)
   3-oxododecanoyl-CoA + CoA → pmet_HMR_3089  (peroxisome)
   Genes: ACAA1 or MYO5B

66. (No1)
   1.8769e-05 prot_P09110 [extracellular] + pmet_HMR_3089 [peroxisome] → acetyl-CoA [peroxisome] + decanoyl-CoA [peroxisome]
   Genes: ACAA1

67. (arm)
   decanoyl-CoA + O2 → pmet_HMR_3090  (peroxisome)
   Genes: ACOX3 or ACOX1

68. (No1)
   0.00018155 prot_O15254 [extracellular] + pmet_HMR_3090 [peroxisome] → (2E)-decenoyl-CoA [peroxisome] + H2O2 [peroxisome]
   Genes: ACOX3

69. (arm)
   (2E)-decenoyl-CoA + H2O → pmet_HMR_3091  (peroxisome)
   Genes: HADHA or EHHADH or ECI1 or ECI2

70. (No1)
   2.3837e-06 prot_P40939 [extracellular] + pmet_HMR_3091 [peroxisome] → (S)-hydroxydecanoyl-CoA [peroxisome]
   Genes: HADHA

71. (arm)
   (S)-hydroxydecanoyl-CoA + NAD+ → pmet_HMR_3092  (peroxisome)
   Genes: ACAA1 or EHHADH or HSD17B4

72. (No1)
   1.8769e-05 prot_P09110 [extracellular] + pmet_HMR_3092 [peroxisome] → 3-oxodecanoyl-CoA [peroxisome] + H+ [peroxisome] + NADH [peroxisome]
   Genes: ACAA1

73. (arm)
   3-oxodecanoyl-CoA + CoA → pmet_HMR_3093  (peroxisome)
   Genes: ACAA1 or MYO5B

74. (No1)
   1.8769e-05 prot_P09110 [extracellular] + pmet_HMR_3093 [peroxisome] → acetyl-CoA [peroxisome] + octanoyl-CoA [peroxisome]
   Genes: ACAA1

75. (arm)
   O2 + octanoyl-CoA → pmet_HMR_3094  (peroxisome)
   Genes: ACOX3 or ACOX1

76. (No1)
   8.0051e-05 prot_O15254 [extracellular] + pmet_HMR_3094 [peroxisome] → (2E)-octenoyl-CoA [peroxisome] + H2O2 [peroxisome]
   Genes: ACOX3

77. (arm)
   (2E)-octenoyl-CoA + H2O → pmet_HMR_3095  (peroxisome)
   Genes: HADHA or EHHADH or ECI1 or ECI2

78. (No1)
   2.3837e-06 prot_P40939 [extracellular] + pmet_HMR_3095 [peroxisome] → (S)-hydroxyoctanoyl-CoA [peroxisome]
   Genes: HADHA

79. (arm)
   (S)-hydroxyoctanoyl-CoA + NAD+ → pmet_HMR_3096  (peroxisome)
   Genes: ACAA1 or EHHADH or HSD17B4

80. (No1)
   1.8769e-05 prot_P09110 [extracellular] + pmet_HMR_3096 [peroxisome] → 3-oxooctanoyl-CoA [peroxisome] + H+ [peroxisome] + NADH [peroxisome]
   Genes: ACAA1

81. (arm)
   3-oxooctanoyl-CoA + CoA → pmet_HMR_3097  (peroxisome)
   Genes: ACAA1 or MYO5B

82. (No1)
   1.8769e-05 prot_P09110 [extracellular] + pmet_HMR_3097 [peroxisome] → acetyl-CoA [peroxisome] + hexanoyl-CoA [peroxisome]
   Genes: ACAA1

83. (arm)
   hexanoyl-CoA + O2 → pmet_HMR_3098  (peroxisome)
   Genes: ACOX3 or ACOX1

84. (No1)
   0.0031211 prot_O15254 [extracellular] + pmet_HMR_3098 [peroxisome] → (2E)-hexenoyl-CoA [peroxisome] + H2O2 [peroxisome]
   Genes: ACOX3

85. (arm)
   (2E)-hexenoyl-CoA + H2O → pmet_HMR_3099  (peroxisome)
   Genes: HADHA or EHHADH or ECI1 or ECI2

86. (No1)
   2.3837e-06 prot_P40939 [extracellular] + pmet_HMR_3099 [peroxisome] → (S)-hydroxyhexanoyl-CoA [peroxisome]
   Genes: HADHA

87. (arm)
   (S)-hydroxyhexanoyl-CoA + NAD+ → pmet_HMR_3100  (peroxisome)
   Genes: ACAA1 or EHHADH or HSD17B4

88. (No1)
   1.8769e-05 prot_P09110 [extracellular] + pmet_HMR_3100 [peroxisome] → 3-oxohexanoyl-CoA [peroxisome] + H+ [peroxisome] + NADH [peroxisome]
   Genes: ACAA1

89. (arm)
   3-oxohexanoyl-CoA + CoA → pmet_HMR_3101  (peroxisome)
   Genes: ACAA1 or MYO5B

90. (No1)
   1.8769e-05 prot_P09110 [extracellular] + pmet_HMR_3101 [peroxisome] → acetyl-CoA [peroxisome] + butyryl-CoA [peroxisome]
   Genes: ACAA1

91. (arm)
   butyryl-CoA + O2 → pmet_HMR_3102  (peroxisome)
   Genes: ACOX3 or ACOX1

92. (No1)
   0.0012346 prot_O15254 [extracellular] + pmet_HMR_3102 [peroxisome] → crotonyl-CoA [peroxisome] + H2O2 [peroxisome]
   Genes: ACOX3

93. (arm)
   crotonyl-CoA + H2O → pmet_HMR_3103  (peroxisome)
   Genes: HADHA or EHHADH or ECI1 or ECI2

94. (No1)
   4.9017e-08 prot_P40939 [extracellular] + pmet_HMR_3103 [peroxisome] → (S)-3-hydroxybutyryl-CoA [peroxisome]
   Genes: HADHA

95. (arm)
   (S)-3-hydroxybutyryl-CoA + NAD+ → pmet_HMR_3104  (peroxisome)
   Genes: ACAA1 or EHHADH or HSD17B4

96. (No1)
   1.8769e-05 prot_P09110 [extracellular] + pmet_HMR_3104 [peroxisome] → acetoacetyl-CoA [peroxisome] + H+ [peroxisome] + NADH [peroxisome]
   Genes: ACAA1

97. (No2)
   1.5288e-07 prot_Q08426 [extracellular] + pmet_HMR_3104 [peroxisome] → acetoacetyl-CoA [peroxisome] + H+ [peroxisome] + NADH [peroxisome]
   Genes: EHHADH

98. (No3)
   1.4172e-06 prot_P51659 [extracellular] + pmet_HMR_3104 [peroxisome] → acetoacetyl-CoA [peroxisome] + H+ [peroxisome] + NADH [peroxisome]
   Genes: HSD17B4

99. (No2)
   4.9017e-08 prot_Q08426 [extracellular] + pmet_HMR_3103 [peroxisome] → (S)-3-hydroxybutyryl-CoA [peroxisome]
   Genes: EHHADH

100. (No3)
   1.0175e-05 prot_P42126 [extracellular] + pmet_HMR_3103 [peroxisome] → (S)-3-hydroxybutyryl-CoA [peroxisome]
   Genes: ECI1

101. (No4)
   1.0175e-05 prot_O75521 [extracellular] + pmet_HMR_3103 [peroxisome] → (S)-3-hydroxybutyryl-CoA [peroxisome]
   Genes: ECI2

102. (No2)
   0.0012346 prot_Q15067 [extracellular] + pmet_HMR_3102 [peroxisome] → crotonyl-CoA [peroxisome] + H2O2 [peroxisome]
   Genes: ACOX1

103. (No2)
   1.8769e-05 prot_Q9ULV0 [extracellular] + pmet_HMR_3101 [peroxisome] → acetyl-CoA [peroxisome] + butyryl-CoA [peroxisome]
   Genes: MYO5B

104. (No2)
   1.5288e-07 prot_Q08426 [extracellular] + pmet_HMR_3100 [peroxisome] → 3-oxohexanoyl-CoA [peroxisome] + H+ [peroxisome] + NADH [peroxisome]
   Genes: EHHADH

105. (No3)
   1.4172e-06 prot_P51659 [extracellular] + pmet_HMR_3100 [peroxisome] → 3-oxohexanoyl-CoA [peroxisome] + H+ [peroxisome] + NADH [peroxisome]
   Genes: HSD17B4

106. (No2)
   1.5288e-07 prot_Q08426 [extracellular] + pmet_HMR_3099 [peroxisome] → (S)-hydroxyhexanoyl-CoA [peroxisome]
   Genes: EHHADH

107. (No3)
   1.0175e-05 prot_P42126 [extracellular] + pmet_HMR_3099 [peroxisome] → (S)-hydroxyhexanoyl-CoA [peroxisome]
   Genes: ECI1

108. (No4)
   1.0175e-05 prot_O75521 [extracellular] + pmet_HMR_3099 [peroxisome] → (S)-hydroxyhexanoyl-CoA [peroxisome]
   Genes: ECI2

109. (No2)
   0.0031211 prot_Q15067 [extracellular] + pmet_HMR_3098 [peroxisome] → (2E)-hexenoyl-CoA [peroxisome] + H2O2 [peroxisome]
   Genes: ACOX1

110. (No2)
   1.8769e-05 prot_Q9ULV0 [extracellular] + pmet_HMR_3097 [peroxisome] → acetyl-CoA [peroxisome] + hexanoyl-CoA [peroxisome]
   Genes: MYO5B

111. (No2)
   1.5288e-07 prot_Q08426 [extracellular] + pmet_HMR_3096 [peroxisome] → 3-oxooctanoyl-CoA [peroxisome] + H+ [peroxisome] + NADH [peroxisome]
   Genes: EHHADH

112. (No3)
   1.4172e-06 prot_P51659 [extracellular] + pmet_HMR_3096 [peroxisome] → 3-oxooctanoyl-CoA [peroxisome] + H+ [peroxisome] + NADH [peroxisome]
   Genes: HSD17B4

113. (No2)
   1.5288e-07 prot_Q08426 [extracellular] + pmet_HMR_3095 [peroxisome] → (S)-hydroxyoctanoyl-CoA [peroxisome]
   Genes: EHHADH

114. (No3)
   1.0175e-05 prot_P42126 [extracellular] + pmet_HMR_3095 [peroxisome] → (S)-hydroxyoctanoyl-CoA [peroxisome]
   Genes: ECI1

115. (No4)
   1.0175e-05 prot_O75521 [extracellular] + pmet_HMR_3095 [peroxisome] → (S)-hydroxyoctanoyl-CoA [peroxisome]
   Genes: ECI2

116. (No2)
   8.0051e-05 prot_Q15067 [extracellular] + pmet_HMR_3094 [peroxisome] → (2E)-octenoyl-CoA [peroxisome] + H2O2 [peroxisome]
   Genes: ACOX1

117. (No2)
   1.8769e-05 prot_Q9ULV0 [extracellular] + pmet_HMR_3093 [peroxisome] → acetyl-CoA [peroxisome] + octanoyl-CoA [peroxisome]
   Genes: MYO5B

118. (No2)
   1.5288e-07 prot_Q08426 [extracellular] + pmet_HMR_3092 [peroxisome] → 3-oxodecanoyl-CoA [peroxisome] + H+ [peroxisome] + NADH [peroxisome]
   Genes: EHHADH

119. (No3)
   1.4172e-06 prot_P51659 [extracellular] + pmet_HMR_3092 [peroxisome] → 3-oxodecanoyl-CoA [peroxisome] + H+ [peroxisome] + NADH [peroxisome]
   Genes: HSD17B4

120. (No2)
   1.5288e-07 prot_Q08426 [extracellular] + pmet_HMR_3091 [peroxisome] → (S)-hydroxydecanoyl-CoA [peroxisome]
   Genes: EHHADH

121. (No3)
   1.0175e-05 prot_P42126 [extracellular] + pmet_HMR_3091 [peroxisome] → (S)-hydroxydecanoyl-CoA [peroxisome]
   Genes: ECI1

122. (No4)
   1.0175e-05 prot_O75521 [extracellular] + pmet_HMR_3091 [peroxisome] → (S)-hydroxydecanoyl-CoA [peroxisome]
   Genes: ECI2

123. (No2)
   0.00018155 prot_Q15067 [extracellular] + pmet_HMR_3090 [peroxisome] → (2E)-decenoyl-CoA [peroxisome] + H2O2 [peroxisome]
   Genes: ACOX1

124. (No2)
   1.8769e-05 prot_Q9ULV0 [extracellular] + pmet_HMR_3089 [peroxisome] → acetyl-CoA [peroxisome] + decanoyl-CoA [peroxisome]
   Genes: MYO5B

125. (No2)
   1.5288e-07 prot_Q08426 [extracellular] + pmet_HMR_3088 [peroxisome] → 3-oxododecanoyl-CoA [peroxisome] + H+ [peroxisome] + NADH [peroxisome]
   Genes: EHHADH

126. (No3)
   1.4172e-06 prot_P51659 [extracellular] + pmet_HMR_3088 [peroxisome] → 3-oxododecanoyl-CoA [peroxisome] + H+ [peroxisome] + NADH [peroxisome]
   Genes: HSD17B4

127. (No2)
   1.5288e-07 prot_Q08426 [extracellular] + pmet_HMR_3087 [peroxisome] → (S)-3-hydroxydodecanoyl-CoA [peroxisome]
   Genes: EHHADH

128. (No3)
   1.0175e-05 prot_P42126 [extracellular] + pmet_HMR_3087 [peroxisome] → (S)-3-hydroxydodecanoyl-CoA [peroxisome]
   Genes: ECI1

129. (No4)
   1.0175e-05 prot_O75521 [extracellular] + pmet_HMR_3087 [peroxisome] → (S)-3-hydroxydodecanoyl-CoA [peroxisome]
   Genes: ECI2

130. (No2)
   12.8601 prot_Q15067 [extracellular] + pmet_HMR_3086 [peroxisome] → (2E)-dodecenoyl-CoA [peroxisome] + H2O2 [peroxisome]
   Genes: ACOX1

131. (No2)
   1.8769e-05 prot_Q9ULV0 [extracellular] + pmet_HMR_3085 [peroxisome] → acetyl-CoA [peroxisome] + lauroyl-CoA [peroxisome]
   Genes: MYO5B

132. (No2)
   1.5288e-07 prot_Q08426 [extracellular] + pmet_HMR_3084 [peroxisome] → 3-oxotetradecanoyl-CoA [peroxisome] + H+ [peroxisome] + NADH [peroxisome]
   Genes: EHHADH

133. (No3)
   1.4172e-06 prot_P51659 [extracellular] + pmet_HMR_3084 [peroxisome] → 3-oxotetradecanoyl-CoA [peroxisome] + H+ [peroxisome] + NADH [peroxisome]
   Genes: HSD17B4

134. (No2)
   1.5288e-07 prot_Q08426 [extracellular] + pmet_HMR_3083 [peroxisome] → (S)-3-hydroxytetradecanoyl-CoA [peroxisome]
   Genes: EHHADH

135. (No3)
   1.0175e-05 prot_P42126 [extracellular] + pmet_HMR_3083 [peroxisome] → (S)-3-hydroxytetradecanoyl-CoA [peroxisome]
   Genes: ECI1

136. (No4)
   1.0175e-05 prot_O75521 [extracellular] + pmet_HMR_3083 [peroxisome] → (S)-3-hydroxytetradecanoyl-CoA [peroxisome]
   Genes: ECI2

137. (No2)
   12.8601 prot_Q15067 [extracellular] + pmet_HMR_3082 [peroxisome] → (2E)-tetradecenoyl-CoA [peroxisome] + H2O2 [peroxisome]
   Genes: ACOX1

138. (No2)
   1.8769e-05 prot_Q9ULV0 [extracellular] + pmet_HMR_3081 [peroxisome] → acetyl-CoA [peroxisome] + myristoyl-CoA [peroxisome]
   Genes: MYO5B

139. (No2)
   1.5288e-07 prot_Q08426 [extracellular] + pmet_HMR_3080 [peroxisome] → 3-oxopalmitoyl-CoA [peroxisome] + H+ [peroxisome] + NADH [peroxisome]
   Genes: EHHADH

140. (No3)
   1.4172e-06 prot_P51659 [extracellular] + pmet_HMR_3080 [peroxisome] → 3-oxopalmitoyl-CoA [peroxisome] + H+ [peroxisome] + NADH [peroxisome]
   Genes: HSD17B4

141. (No2)
   1.5288e-07 prot_Q08426 [extracellular] + pmet_HMR_3079 [peroxisome] → (S)-3-hydroxyhexadecanoyl-CoA [peroxisome]
   Genes: EHHADH

142. (No3)
   1.0175e-05 prot_P42126 [extracellular] + pmet_HMR_3079 [peroxisome] → (S)-3-hydroxyhexadecanoyl-CoA [peroxisome]
   Genes: ECI1

143. (No4)
   1.0175e-05 prot_O75521 [extracellular] + pmet_HMR_3079 [peroxisome] → (S)-3-hydroxyhexadecanoyl-CoA [peroxisome]
   Genes: ECI2

144. (No2)
   3.5613e-06 prot_Q15067 [extracellular] + pmet_HMR_3078 [peroxisome] → (2E)-hexadecenoyl-CoA [peroxisome] + H2O2 [peroxisome]
   Genes: ACOX1

145. (No2)
   1.8769e-05 prot_Q9ULV0 [extracellular] + pmet_HMR_3077 [peroxisome] → acetyl-CoA [peroxisome] + palmitoyl-CoA [peroxisome]
   Genes: MYO5B

146. (No2)
   1.5288e-07 prot_Q08426 [extracellular] + pmet_HMR_3076 [peroxisome] → 3-oxooctadecanoyl-CoA [peroxisome] + H+ [peroxisome] + NADH [peroxisome]
   Genes: EHHADH

147. (No3)
   1.4172e-06 prot_P51659 [extracellular] + pmet_HMR_3076 [peroxisome] → 3-oxooctadecanoyl-CoA [peroxisome] + H+ [peroxisome] + NADH [peroxisome]
   Genes: HSD17B4

148. (No2)
   1.5288e-07 prot_Q08426 [extracellular] + pmet_HMR_3075 [peroxisome] → 3-hydroxyoctadecanoyl-CoA [peroxisome]
   Genes: EHHADH

149. (No3)
   1.0175e-05 prot_P42126 [extracellular] + pmet_HMR_3075 [peroxisome] → 3-hydroxyoctadecanoyl-CoA [peroxisome]
   Genes: ECI1

150. (No4)
   1.0175e-05 prot_O75521 [extracellular] + pmet_HMR_3075 [peroxisome] → 3-hydroxyoctadecanoyl-CoA [peroxisome]
   Genes: ECI2

151. (No2)
   12.8601 prot_Q15067 [extracellular] + pmet_HMR_3074 [peroxisome] → (2E)-octadecenoyl-CoA [peroxisome] + H2O2 [peroxisome]
   Genes: ACOX1

152. (No2)
   1.8769e-05 prot_Q9ULV0 [extracellular] + pmet_HMR_3073 [peroxisome] → acetyl-CoA [peroxisome] + stearoyl-CoA [peroxisome]
   Genes: MYO5B

153. (No2)
   1.5288e-07 prot_Q08426 [extracellular] + pmet_HMR_3072 [peroxisome] → 3-oxoeicosanoyl-CoA [peroxisome] + H+ [peroxisome] + NADH [peroxisome]
   Genes: EHHADH

154. (No3)
   1.4172e-06 prot_P51659 [extracellular] + pmet_HMR_3072 [peroxisome] → 3-oxoeicosanoyl-CoA [peroxisome] + H+ [peroxisome] + NADH [peroxisome]
   Genes: HSD17B4

155. (No2)
   1.5288e-07 prot_Q08426 [extracellular] + pmet_HMR_3071 [peroxisome] → 3-hydroxyeicosanoyl-CoA [peroxisome]
   Genes: EHHADH

156. (No3)
   1.0175e-05 prot_P42126 [extracellular] + pmet_HMR_3071 [peroxisome] → 3-hydroxyeicosanoyl-CoA [peroxisome]
   Genes: ECI1

157. (No4)
   1.0175e-05 prot_O75521 [extracellular] + pmet_HMR_3071 [peroxisome] → 3-hydroxyeicosanoyl-CoA [peroxisome]
   Genes: ECI2

158. (No2)
   12.8601 prot_Q15067 [extracellular] + pmet_HMR_3070 [peroxisome] → (2E)-eicosenoyl-CoA [peroxisome] + H2O2 [peroxisome]
   Genes: ACOX1

159. (No2)
   1.8769e-05 prot_Q9ULV0 [extracellular] + pmet_HMR_3069 [peroxisome] → acetyl-CoA [peroxisome] + eicosanoyl-CoA [peroxisome]
   Genes: MYO5B

160. (No2)
   1.5288e-07 prot_Q08426 [extracellular] + pmet_HMR_3068 [peroxisome] → 3-oxodocosanoyl-CoA [peroxisome] + H+ [peroxisome] + NADH [peroxisome]
   Genes: EHHADH

161. (No3)
   1.4172e-06 prot_P51659 [extracellular] + pmet_HMR_3068 [peroxisome] → 3-oxodocosanoyl-CoA [peroxisome] + H+ [peroxisome] + NADH [peroxisome]
   Genes: HSD17B4

162. (No2)
   1.5288e-07 prot_Q08426 [extracellular] + pmet_HMR_3067 [peroxisome] → 3-hydroxydocosanoyl-CoA [peroxisome]
   Genes: EHHADH

163. (No3)
   1.0175e-05 prot_P42126 [extracellular] + pmet_HMR_3067 [peroxisome] → 3-hydroxydocosanoyl-CoA [peroxisome]
   Genes: ECI1

164. (No4)
   1.0175e-05 prot_O75521 [extracellular] + pmet_HMR_3067 [peroxisome] → 3-hydroxydocosanoyl-CoA [peroxisome]
   Genes: ECI2

165. (No2)
   12.8601 prot_Q15067 [extracellular] + pmet_HMR_3066 [peroxisome] → (2E)-docosenoyl-CoA [peroxisome] + H2O2 [peroxisome]
   Genes: ACOX1

166. (No2)
   1.8769e-05 prot_Q9ULV0 [extracellular] + pmet_HMR_3065 [peroxisome] → acetyl-CoA [peroxisome] + docosanoyl-CoA [peroxisome]
   Genes: MYO5B

167. (No2)
   1.5288e-07 prot_Q08426 [extracellular] + pmet_HMR_3064 [peroxisome] → 3-oxotetracosanoyl-CoA [peroxisome] + H+ [peroxisome] + NADH [peroxisome]
   Genes: EHHADH

168. (No3)
   1.4172e-06 prot_P51659 [extracellular] + pmet_HMR_3064 [peroxisome] → 3-oxotetracosanoyl-CoA [peroxisome] + H+ [peroxisome] + NADH [peroxisome]
   Genes: HSD17B4

169. (No2)
   1.5288e-07 prot_Q08426 [extracellular] + pmet_HMR_3063 [peroxisome] → 3-hydroxytetracosanoyl-CoA [peroxisome]
   Genes: EHHADH

170. (No3)
   1.0175e-05 prot_P42126 [extracellular] + pmet_HMR_3063 [peroxisome] → 3-hydroxytetracosanoyl-CoA [peroxisome]
   Genes: ECI1

171. (No4)
   1.0175e-05 prot_O75521 [extracellular] + pmet_HMR_3063 [peroxisome] → 3-hydroxytetracosanoyl-CoA [peroxisome]
   Genes: ECI2

172. (No2)
   12.8601 prot_Q15067 [extracellular] + pmet_HMR_3062 [peroxisome] → (2E)-tetracosenoyl-CoA [peroxisome] + H2O2 [peroxisome]
   Genes: ACOX1

173. (No2)
   1.8769e-05 prot_Q9ULV0 [extracellular] + pmet_HMR_3060 [peroxisome] → acetyl-CoA [peroxisome] + tetracosanoyl-CoA [peroxisome]
   Genes: MYO5B

174. (No2)
   1.5288e-07 prot_Q08426 [extracellular] + pmet_HMR_3059 [peroxisome] → 3-oxohexacosanoyl-CoA [peroxisome] + H+ [peroxisome] + NADH [peroxisome]
   Genes: EHHADH

175. (No3)
   1.4172e-06 prot_P51659 [extracellular] + pmet_HMR_3059 [peroxisome] → 3-oxohexacosanoyl-CoA [peroxisome] + H+ [peroxisome] + NADH [peroxisome]
   Genes: HSD17B4

176. (No2)
   1.5288e-07 prot_Q08426 [extracellular] + pmet_HMR_3058 [peroxisome] → 3-hydroxyhexacosanoyl-CoA [peroxisome]
   Genes: EHHADH

177. (No3)
   1.0175e-05 prot_P42126 [extracellular] + pmet_HMR_3058 [peroxisome] → 3-hydroxyhexacosanoyl-CoA [peroxisome]
   Genes: ECI1

178. (No4)
   1.0175e-05 prot_O75521 [extracellular] + pmet_HMR_3058 [peroxisome] → 3-hydroxyhexacosanoyl-CoA [peroxisome]
   Genes: ECI2

179. (No2)
   12.8601 prot_Q15067 [extracellular] + pmet_HMR_3057 [peroxisome] → (2E)-hexacosenoyl-CoA [peroxisome] + H2O2 [peroxisome]
   Genes: ACOX1

Genes: ACOX3, ACOX1, HADHA, EHHADH, ECI1, ECI2, ACAA1, HSD17B4, MYO5B